KBase model GCF_000163895.2: Pyrimidine metabolism
Organism: Filifactor alocis ATCC 35896
35 reactions and 27 genes.
The model file names no subsystems; reactions are grouped by the subsystem or pathway that their identifiers have in BiGG, VMH, KEGG or MetaCyc, so a group may be only a fragment of its pathway.

- ATP + CMP + H+ ⇌ ADP + CDP in the cytosol. ATP:CMP phosphotransferase (EC 2.7.4.14, 2.7.4.25), encoded by cmk.
- CDP + trdrd → H2O + dCDP + trdox in the cytosol. 2'-Deoxycytidine diphosphate:oxidized-thioredoxin 2'-oxidoreductase (EC 1.17.4.1), encoded by HMPREF0389_RS03525 or HMPREF0389_RS03530.
- ATP + H+ + dCMP ⇌ ADP + dCDP in the cytosol. ATP:dCMP phosphotransferase (EC 2.7.4.14, 2.7.4.25), encoded by cmk.
- NADPH + H+ + trdox ⇌ NADP + trdrd in the cytosol. NADPH:oxidized-thioredoxin oxidoreductase (EC 1.6.4.5, 1.8.1.9), encoded by trxB.
- CTP + trdrd → H2O + dCTP + trdox in the cytosol. 2'-Deoxyuridine 5'-triphosphate:oxydized-thioredoxin 2'-oxidoreductase (EC 1.17.4.2), encoded by nrdD.
- H2O + H+ + dCTP → NH3 + dUTP in the cytosol. dCTP aminohydrolase (EC 3.5.4.13), encoded by dcd.
- H2O + dUTP → PPi + 2 H+ + dUMP in the cytosol. dUTP nucleotidohydrolase (EC 3.6.1.19, 3.6.1.23), encoded by dut.
- ATP + Deoxyuridine ⇌ ADP + H+ + dUMP in the cytosol. ATP:deoxyuridine 5'-phosphotransferase (EC 2.7.1.21), encoded by HMPREF0389_RS04005.
- 5-10-Methylenetetrahydrofolate + dUMP → dTMP + Dihydrofolate in the cytosol. 5,10-Methylenetetrahydrofolate:dUMP C-methyltransferase (EC 2.1.1.45), encoded by HMPREF0389_RS07875.
- ATP + Thymidine ⇌ ADP + H+ + dTMP in the cytosol. ATP:thymidine 5'-phosphotransferase (EC 2.7.1.21), encoded by HMPREF0389_RS04005.
- ATP + H+ + dTMP ⇌ ADP + dTDP in the cytosol. ATP:dTMP phosphotransferase (EC 2.7.4.12, 2.7.4.13, 2.7.4.9), encoded by HMPREF0389_RS05255.
- UTP + trdrd → H2O + dUTP + trdox in the cytosol. 2'-Deoxyuridine 5'-triphosphate:oxydized-thioredoxin 2'-oxidoreductase (EC 1.17.4.2), encoded by nrdD.
- UDP + trdrd → H2O + dUDP + trdox in the cytosol. 2'-Deoxyuridine 5'-diphosphate:oxidized-thioredoxin 2'-oxidoreductase (EC 1.17.4.1), encoded by HMPREF0389_RS03525 or HMPREF0389_RS03530.
- PRPP + Orotate → PPi + H+ + Orotidylic acid in the cytosol. Orotidine-5'-phosphate:diphosphate phospho-alpha-D-ribosyl-transferase (EC 2.4.2.10), encoded by pyrE.
- H+ + Orotidylic acid → CO2 + UMP in the cytosol. orotidine-5'-phosphate carboxy-lyase (UMP-forming) (EC 4.1.1.23), encoded by pyrF.
- GTP + Uridine ⇌ GDP + H+ + UMP in the cytosol. GTP:uridine 5'-phosphotransferase (EC 2.7.1.48), encoded by HMPREF0389_RS02600.
- ATP + Uridine ⇌ ADP + H+ + UMP in the cytosol. ATP:uridine 5'-phosphotransferase (EC 2.7.1.48), encoded by HMPREF0389_RS02600.
- ITP + Uridine ⇌ H+ + IDP + UMP in the cytosol. ITP:uridine 5'-phosphotransferase (EC 2.7.1.48), encoded by HMPREF0389_RS02600.
- ITP + Cytidine ⇌ CMP + H+ + IDP in the cytosol. ITP:cytidine 5'-phosphotransferase (EC 2.7.1.48), encoded by cmk.
- H2O + S-Dihydroorotate ⇌ H+ + N-Carbamoyl-L-aspartate in the cytosol. (S)-Dihydroorotate amidohydrolase (EC 3.5.2.3), encoded by HMPREF0389_RS06260.
- GTP + Cytidine ⇌ GDP + CMP + H+ in the cytosol. GTP:cytidine 5'-phosphotransferase (EC 2.7.1.-, 2.7.1.48), encoded by HMPREF0389_RS02600.
- L-Aspartate + Carbamoylphosphate → Phosphate + H+ + N-Carbamoyl-L-aspartate in the cytosol. Carbamoyl-phosphate:L-aspartate carbamoyltransferase (EC 2.1.3.2), encoded by pyrB.
- H2O + UppppU → UTP + H+ + UMP in the cytosol. P1,P4-bis(5'-uridyl)-tetraphosphate uridylohydrolase (EC 3.6.1.17), encoded by HMPREF0389_RS02770.
- H2O + ATP + L-Glutamine + UTP → ADP + Phosphate + L-Glutamate + CTP + 2 H+ in the cytosol. UTP:L-glutamine amido-ligase (ADP-forming) (EC 6.3.4.2), encoded by HMPREF0389_RS00335.
- ATP + NH3 + UTP ⇌ ADP + Phosphate + CTP + 2 H+ in the cytosol. UTP:ammonia ligase(ADP-forming) (EC 6.3.4.2), encoded by HMPREF0389_RS00335.
- H2O + CTP + H+ → NH3 + UTP in the cytosol. CTP aminohydrolase (EC 3.5.4.13), encoded by dcd.
- UTP + Cytidine ⇌ UDP + CMP + H+ in the cytosol. UTP:cytidine 5'-phosphotransferase (EC 2.7.1.48), encoded by HMPREF0389_RS02600.
- ATP + Cytidine ⇌ ADP + CMP + H+ in the cytosol. ATP:cytidine 5'-phosphotransferase (EC 2.7.1.-, 2.7.1.213, 2.7.1.48), encoded by HMPREF0389_RS02600.
- H2O + H+ + Deoxycytidine → NH3 + Deoxyuridine in the cytosol. Deoxycytidine aminohydrolase (EC 3.5.4.14, 3.5.4.5), encoded by cdd.
- Phosphate + Deoxyuridine ⇌ Uracil + deoxyribose-1-phosphate in the cytosol. deoxyuridine:orthophosphate 2-deoxy-D-ribosyltransferase (EC 2.4.2.1, 2.4.2.23, 2.4.2.3), encoded by (HMPREF0389_RS06050 and HMPREF0389_RS07325) or HMPREF0389_RS07340.
- Uracil + ribose-5-phosphate → H2O + Pseudouridine 5'-phosphate in the cytosol. uracil hydro-lyase (adding D-ribose 5-phosphate;pseudouridine-5'-phosphate-forming) (EC 3.2.-.-, 4.2.1.70), encoded by (truA and truB) or (HMPREF0389_RS01190 and HMPREF0389_RS06105).
- Uracil + PRPP → PPi + H+ + UMP in the cytosol. UMP:diphosphate phospho-alpha-D-ribosyltransferase (EC 2.4.2.9), encoded by upp and pyrR.
- Phosphate + Uridine ⇌ Uracil + Ribose 1-phosphate in the cytosol. Uridine:phosphate alpha-D-ribosyltransferase (EC 2.4.2.2, 2.4.2.3), encoded by HMPREF0389_RS07340.
- Phosphate + Cytidine ⇌ Cytosine + Ribose 1-phosphate in the cytosol. Cytidine:orthophosphate alpha-D-ribosyltransferase (EC 2.4.2.2), encoded by HMPREF0389_RS07340.
- H2O + H+ + Cytidine → NH3 + Uridine in the cytosol. Cytidine aminohydrolase (EC 3.5.4.5), encoded by cdd.

Genes: cmk, nrdD, pyrF, pyrE, HMPREF0389_RS06260, HMPREF0389_RS02600, HMPREF0389_RS04005, truA, truB, HMPREF0389_RS01190, HMPREF0389_RS06105, upp, pyrR, HMPREF0389_RS00335, pyrB, HMPREF0389_RS02770, dcd, HMPREF0389_RS07340, cdd, HMPREF0389_RS03525, HMPREF0389_RS03530, HMPREF0389_RS06050, HMPREF0389_RS07325, dut, HMPREF0389_RS05255, trxB, HMPREF0389_RS07875